Cardiolipin Biosynthesis CL(18:1(9Z)/18:2(9Z,12Z)/18:2(9Z,12Z)/18:2(9Z,12Z)) (SMP0079305, PW080321)

Organism: Bos taurus
Category: Metabolic

Summary:
Cardiolipin (CL) is an important component of the inner mitochondrial membrane where it constitutes about 20% of the total lipid composition. It is essential for the optimal function of numerous enzymes that are involved in mitochondrial energy metabolism. (Wikipedia) Cardiolipin biosynthesis occurs mainly in the mitochondria, but there also exists an alternative synthesis route for CDP-diacylglycerol that takes place in the endoplasmic reticulum. This second route may supplement this pathway. All membrane-localized enzymes are coloured dark green in the image. First, dihydroxyacetone phosphate (or glycerone phosphate) from glycolysis is used by the cytosolic enzyme glycerol-3-phosphate dehydrogenase [NAD(+)] to synthesize sn-glycerol 3-phosphate. Second, the mitochondrial outer membrane enzyme glycerol-3-phosphate acyltransferase esterifies an acyl-group to the sn-1 position of sn-glycerol 3-phosphate to form 1-acyl-sn-glycerol 3-phosphate (lysophosphatidic acid or LPA). Third, the enzyme 1-acyl-sn-glycerol-3-phosphate acyltransferase converts LPA into phosphatidic acid (PA or 1,2-diacyl-sn-glycerol 3-phosphate) by esterifying an acyl-group to the sn-2 position of the glycerol backbone. PA is then transferred to the inner mitochondrial membrane to continue cardiolipin synthesis. Fourth, magnesium-dependent phosphatidate cytidylyltransferase catalyzes the conversion of PA into CDP-diacylglycerol. Fifth, CDP-diacylglycerol--glycerol-3-phosphate 3-phosphatidyltransferase synthesizes phosphatidylglycerophosphate (PGP). Sixth, phosphatidylglycerophosphatase and protein-tyrosine phosphatase dephosphorylates PGP to form phosphatidylglycerol (PG). Last, cardiolipin synthase catalyzes the synthesis of cardiolipin by transferring a phosphatidyl group from a second CDP-diacylglycerol to PG. It requires a divalent metal cation cofactor.

Steps:
1. NADH + Dihydroxyacetone phosphate + Hydrogen Ion => NAD + Glycerol 3-phosphate; enzyme: Glycerol-3-phosphate dehydrogenase [NAD(+)], cytoplasmic (GPD1)
2. Oleoyl-CoA + Glycerol 3-phosphate => Coenzyme A + LPA(18:1(9Z)/0:0); enzyme: Dihydroxyacetone phosphate acyltransferase (GNPAT)
3. Linoleoyl-CoA + LPA(18:1(9Z)/0:0) => Coenzyme A + PA(18:1(9Z)/18:2(9Z,12Z)); enzyme: 1-acyl-sn-glycerol-3-phosphate acyltransferase delta (AGPAT4)
4. Transport: PA(18:1(9Z)/18:2(9Z,12Z)) [Mitochondrial Outer Membrane] => PA(18:1(9Z)/18:2(9Z,12Z)) [Mitochondrial Inner Membrane]
5. Cytidine triphosphate + PA(18:1(9Z)/18:2(9Z,12Z)) => CDP-DG(18:1(9Z)/18:2(9Z,12Z)) + Pyrophosphate; enzyme: Phosphatidate cytidylyltransferase 2 (CDS2); EC 2.7.7.41
6. CDP-DG(18:1(9Z)/18:2(9Z,12Z)) + Glycerol 3-phosphate => Cytidine monophosphate + PGP(18:1(9Z)/18:2(9Z,12Z)); enzyme: CDP-diacylglycerol--glycerol-3-phosphate 3-phosphatidyltransferase, mitochondrial (PGS1); EC 2.7.8.5
7. Water + PGP(18:1(9Z)/18:2(9Z,12Z)) => PG(18:1(9Z)/18:2(9Z,12Z)) + Phosphate; enzyme: Protein tyrosine phosphatase, mitochondrial 1 (PTPMT1)
8. PG(18:1(9Z)/18:2(9Z,12Z)) + CDP-DG(18:2(9Z,12Z)/18:2(9Z,12Z)) => Cytidine monophosphate + CL(18:1(9Z)/18:2(9Z,12Z)/18:2(9Z,12Z)/18:2(9Z,12Z)); enzyme: CRLS1 protein (CRLS1)

Linked pathways:
Glycolysis via Dihydroxyacetone phosphate

Proteins:
Glycerol-3-phosphate dehydrogenase [NAD(+)], cytoplasmic (GPD1, Q5EA88); Phosphatidate cytidylyltransferase 2 (CDS2, A0JNC1); Dihydroxyacetone phosphate acyltransferase (GNPAT, A4IF87); CDP-diacylglycerol--glycerol-3-phosphate 3-phosphatidyltransferase, mitochondrial (PGS1, Q2KJ28); CRLS1 protein (CRLS1, A5PJS7); Protein tyrosine phosphatase, mitochondrial 1 (PTPMT1, Q2NKZ7); 1-acyl-sn-glycerol-3-phosphate acyltransferase delta (AGPAT4, Q5E9R2)

Metabolites:
CDP-DG(18:1(9Z)/18:2(9Z,12Z)); CDP-DG(18:2(9Z,12Z)/18:2(9Z,12Z)); CL(18:1(9Z)/18:2(9Z,12Z)/18:2(9Z,12Z)/18:2(9Z,12Z)); Coenzyme A; Cytidine monophosphate; Cytidine triphosphate; Dihydroxyacetone phosphate; Glycerol 3-phosphate; Hydrogen Ion; LPA(18:1(9Z)/0:0); Linoleoyl-CoA; NAD; NADH; Oleoyl-CoA; PA(18:1(9Z)/18:2(9Z,12Z)); PG(18:1(9Z)/18:2(9Z,12Z)); PGP(18:1(9Z)/18:2(9Z,12Z)); Phosphate; Pyrophosphate; Water